Pathway: Carbon fixation pathways in prokaryotes - Listeria ivanovii subsp. londoniensis WSLC 30167
KEGG pathway lia00720
Organism: Listeria ivanovii subsp. londoniensis WSLC 30167 (Prokaryotes > Bacteria > Bacilli > Listeria)
Projected from a reference pathway through KEGG orthologs, so not all of it need apply to this organism.
Class: Metabolism > Energy metabolism

[Phosphate acetyltransferase-acetate kinase pathway, acetyl-CoA => acetate (module M00579, complete in this genome)]
(1) Acetyl-CoA <=> Acetyl phosphate. Acetyl-CoA + Orthophosphate <=> CoA + Acetyl phosphate (R00230, EC 2.3.1.8). Catalysed by phosphate acetyltransferase: eutD (JL58_11180); putative phosphotransacetylase: JL58_06030.
(2) Acetyl phosphate <=> Acetate. ATP + Acetate <=> ADP + Acetyl phosphate (R00315, EC 2.7.2.1). Catalysed by acetate kinase: JL58_05960, JL58_08285.

[Further reactions]
* Acetyl-CoA => Malonyl-CoA. ATP + Acetyl-CoA + HCO3- <=> ADP + Orthophosphate + Malonyl-CoA (R00742, EC 6.4.1.2). Catalysed by acetyl-CoA carboxylase, biotin carboxylase subunit: JL58_07050; acetyl-CoA carboxylase carboxyl transferase subunit alpha: JL58_08235; acetyl-CoA carboxylase carboxyl transferase subunit beta: JL58_08240; acetyl-CoA carboxylase biotin carboxyl carrier protein: JL58_07045.
* Fumarate <=> (S)-Malate. (S)-Malate <=> Fumarate + H2O (R01082, EC 4.2.1.2). Catalysed by fumarate hydratase, class II: JL58_11795.
* Acetoacetyl-CoA => Acetyl-CoA. 2 Acetyl-CoA <=> CoA + Acetoacetyl-CoA (R00238, EC 2.3.1.9). Catalysed by acetyl-CoA C-acetyltransferase: JL58_07425.
* Acetyl-CoA => Pyruvate. 2 Reduced ferredoxin + Acetyl-CoA + CO2 + 2 H+ <=> 2 Oxidized ferredoxin + Pyruvate + CoA (R01196, EC 1.2.7.1). Catalysed by pyruvate-ferredoxin/flavodoxin oxidoreductase: JL58_04320.
* Acetyl-CoA => Pyruvate. Pyruvate + CoA + Oxidized flavodoxin <=> Acetyl-CoA + CO2 + Reduced flavodoxin (R10866, EC 1.2.8.1). Catalysed by pyruvate-ferredoxin/flavodoxin oxidoreductase: JL58_04320.
* Pyruvate => Oxaloacetate. ATP + Pyruvate + HCO3- <=> ADP + Orthophosphate + Oxaloacetate (R00344, EC 6.4.1.1). Catalysed by pyruvate carboxylase: JL58_05630.
* 2-Oxoglutarate => Isocitrate. Isocitrate + NADP+ <=> 2-Oxoglutarate + CO2 + NADPH + H+ (R00267, EC 1.1.1.42). Catalysed by isocitrate dehydrogenase: JL58_08205.
* Isocitrate => cis-Aconitate. Isocitrate <=> cis-Aconitate + H2O (R01900, EC 4.2.1.3). Catalysed by aconitate hydratase A / 2-methylisocitrate dehydratase: JL58_08605.
* cis-Aconitate => Citrate. Citrate <=> cis-Aconitate + H2O (R01325, EC 4.2.1.3). Catalysed by aconitate hydratase A / 2-methylisocitrate dehydratase: JL58_08605.
* Formate + Tetrahydrofolate => 10-Formyltetrahydrofolate. Tetrahydrofolate + Formate + ATP <=> ADP + Orthophosphate + 10-Formyltetrahydrofolate (R00943, EC 6.3.4.3). Catalysed by formate--tetrahydrofolate ligase: JL58_09990.
* 10-Formyltetrahydrofolate => 5,10-Methenyltetrahydrofolate. 5,10-Methenyltetrahydrofolate + H2O <=> 10-Formyltetrahydrofolate + H+ (R01655, EC 3.5.4.9). Catalysed by methylenetetrahydrofolate dehydrogenase (NADP+) / methenyltetrahydrofolate cyclohydrolase: JL58_07065.
* 5,10-Methenyltetrahydrofolate => 5,10-Methylenetetrahydrofolate. 5,10-Methylenetetrahydrofolate + NADP+ <=> 5,10-Methenyltetrahydrofolate + NADPH (R01220, EC 1.5.1.5). Catalysed by methylenetetrahydrofolate dehydrogenase (NADP+) / methenyltetrahydrofolate cyclohydrolase: JL58_07065.
* Acetate => Acetyl-CoA. ATP + Acetate + CoA <=> AMP + Diphosphate + Acetyl-CoA (R00235, EC 6.2.1.1). Catalysed by acetyl-CoA synthetase: JL58_14320.

[Modules complete in this genome]
* Phosphate acetyltransferase-acetate kinase pathway, acetyl-CoA => acetate (M00579)
